Pathway: Homologous recombination - Polynucleobacter sp. HIN6
KEGG pathway polh03440
Organism: Polynucleobacter sp. HIN6 (Prokaryotes > Bacteria > Betaproteobacteria > Polynucleobacter)
Projected from a reference pathway through KEGG orthologs, so not all of it need apply to this organism.
Only part of this genome's gene assignments is listed here.
Class: Genetic Information Processing > Replication and repair

Homologous recombination (HR) is essential for the accurate repair of DNA double-strand breaks (DSBs), potentially lethal lesions. HR takes place in the late S-G2 phase of the cell cycle and involves the generation of a single-stranded region of DNA, followed by strand invasion, formation of a Holliday junction, DNA synthesis using the intact strand as a template, branch migration and resolution. It is investigated that RecA/Rad51 family proteins play a central role. The breast cancer susceptibility protein Brca2 and the RecQ helicase BLM (Bloom syndrome mutated) are tumor suppressors that maintain genome integrity, at least in part, through HR.

## Genes
pnp (PHIN6_12000): polyribonucleotide nucleotidyltransferase [K00962; EC 2.7.7.8]
recA (PHIN6_15300): recombination protein RecA [K03553]
recG (PHIN6_14900): ATP-dependent DNA helicase RecG [K03655; EC 5.6.2.4]
